Phosphotransferase system (PTS) - Enterobacter cloacae subsp. cloacae ATCC 13047
KEGG pathway enc02060
Organism: Enterobacter cloacae subsp. cloacae ATCC 13047 (Prokaryotes > Bacteria > Enterobacteria > Enterobacter)
Projected from a reference pathway through KEGG orthologs, so not all of it need apply to this organism.
Class: Environmental Information Processing > Membrane transport

The phosphoenolpyruvate (PEP)-dependent phosphotransferase system (PTS) is a major mechanism used by bacteria for uptake of carbohydrates, particularly hexoses, hexitols, and disaccharides, where the source of energy is from PEP. The PTS consists of two general components, enzyme I (EI) and histidine phosphocarrier protein (HPr), and of membrane-bound sugar specific permeases (enzymes II). Each enzyme II (EII) complex consists of one or two hydrophobic integral membrane domains (domains C and D) and two hydrophilic domains (domains A and B). EII complexes may exist as distinct proteins or as a single multidomain protein. The PTS catalyzes the uptake of carbohydrates and their conversion into their respective phosphoesters during transport. There are four successive phosphoryl transfers in the PTS. Initial autophosphorylation of EI, using PEP as a substrate, is followed by transfer of the phosphoryl group from EI to HPr. EIIA catalyzes the self-phosphoryl transfer from HPr after which the phosphoryl group is transferred to histidine or cysteine residues of EIIB. The sugar is transported through the membrane-bound EIIC and is phosphorylated by the appropriate sugar-specific EIIB.

Interactions and regulation (reference wiring, genes placed by orthology):
Key: -> activation, -| inhibition, => induced expression, =| repressed expression, --- binding, -+- dissociation, ..> indirect effect, -/- lost interaction, ... state change.
ECL_03746 [ptsI] -> ECL_03745 [ptsH] (phosphorylation)
ECL_03745 [ptsH] -> the complex of ECL_03747 [crr] + ECL_02535 [ptsG]; ECL_03036 [nagE]; the complex of ECL_02278 [malX] group (ECL_02278 [malX], ECL_02298 [malX], ECL_03867 [malX], ECL_04110 [malX]) + ECL_03747 [crr]; ECL_01931 [scrA]/ECL_03898 [scrA]; the complex of ECL_04054 [ascF] + ECL_03747 [crr]; the complex of ECL_00658 [treB] + ECL_03747 [crr]; ECL_03747 [crr]; the complex of ECL_00049 [celB] group (ECL_00049 [celB], ECL_00284 [celB], ECL_00778 [celB], ECL_02438 [celB], ECL_02906 [celB], ECL_03783 [celB], ECL_04163 [celB]) + ECL_00050 [celA]/ECL_00248 [celA]/ECL_02439 [celA] + ECL_00047 [celC]/ECL_00247 [celC]/ECL_02437 [celC]; ECL_00170 [mtlA]; ECL_03001 [mngA]; the complex of ECL_01485 [manZ] + ECL_01486 [manY] + ECL_01487 [manX]; the complex of ECL_04520 [agaV] + ECL_04522 [agaE] + ECL_04521 [agaW] + ECL_04523 [agaF]; ECL_04523 [agaF]; the complex of ECL_04040 [srlE] + ECL_04041 [srlB] + ECL_04039 [srlA]; the complex of ECL_00587 [ulaA]/ECL_03644 [ulaA] + ECL_00589 [ulaC]/ECL_03646 [ulaC] + ECL_00588 [ulaB]/ECL_03645 [ulaB]; ECL_01275 [ptsG] (phosphorylation)
The complex of ECL_03747 [crr] + ECL_02535 [ptsG] is linked to D-Glucose 6-phosphate (relation type not given)
The complex of ECL_01485 [manZ] + ECL_01486 [manY] + ECL_01487 [manX] is linked to D-Mannose 6-phosphate (relation type not given)
ECL_01275 [ptsG] is linked to D-Glucose 6-phosphate (relation type not given)
ECL_03036 [nagE] is linked to N-Acetyl-D-glucosamine 6-phosphate (relation type not given)
The complex of ECL_02278 [malX] group + ECL_03747 [crr] is linked to Maltose 6'-phosphate/D-Glucose 6-phosphate (relation type not given)
ECL_01931 [scrA]/ECL_03898 [scrA] is linked to Sucrose 6-phosphate (relation type not given)
The complex of ECL_04054 [ascF] + ECL_03747 [crr] is linked to Arbutin 6-phosphate/Salicin 6-phosphate/6-Phospho-beta-D-glucosyl-(1,4)-D-glucose (relation type not given)
ECL_04523 [agaF] is linked to D-Galactosamine 6-phosphate (relation type not given)
The complex of ECL_04520 [agaV] + ECL_04522 [agaE] + ECL_04521 [agaW] + ECL_04523 [agaF] is linked to N-Acetyl-D-galactosamine 6-phosphate (relation type not given)
ECL_03747 [crr] is linked to N-Acetylmuramic acid 6-phosphate (relation type not given)
The complex of ECL_00658 [treB] + ECL_03747 [crr] is linked to alpha,alpha'-Trehalose 6-phosphate (relation type not given)
The complex of ECL_04040 [srlE] + ECL_04041 [srlB] + ECL_04039 [srlA] is linked to Sorbitol 6-phosphate (relation type not given)
ECL_03001 [mngA] is linked to 2-O-(6-Phospho-alpha-mannosyl)-D-glycerate (relation type not given)
ECL_00170 [mtlA] is linked to D-Mannitol 1-phosphate (relation type not given)
The complex of ECL_00587 [ulaA]/ECL_03644 [ulaA] + ECL_00589 [ulaC]/ECL_03646 [ulaC] + ECL_00588 [ulaB]/ECL_03645 [ulaB] is linked to L-Ascorbate 6-phosphate (relation type not given)
The complex of ECL_00049 [celB] group + ECL_00050 [celA]/ECL_00248 [celA]/ECL_02439 [celA] + ECL_00047 [celC]/ECL_00247 [celC]/ECL_02437 [celC] is linked to N,N'-Diacetylchitobiose 6'-phosphate/6-Phospho-beta-D-glucosyl-(1,4)-D-glucose (relation type not given)
ECL_03746 [ptsI] -> ECL_03473 [fruB]/ECL_03745 [ptsH] (phosphorylation)
ECL_03473 [fruB]/ECL_03745 [ptsH] -> ECL_03470 [fruA] (phosphorylation)
D-Glucose is linked to the complex of ECL_03747 [crr] + ECL_02535 [ptsG] (relation type not given)
D-Mannose is linked to the complex of ECL_01485 [manZ] + ECL_01486 [manY] + ECL_01487 [manX] (relation type not given)
ECL_03471 [fruK]/ECL_03472 [fruK] is linked to beta-D-Fructose 1,6-bisphosphate (relation type not given)
N-Acetyl-D-glucosamine is linked to ECL_03036 [nagE] (relation type not given)
Maltose/D-Glucose is linked to the complex of ECL_02278 [malX] group + ECL_03747 [crr] (relation type not given)
D-Glucose/D-Glucoside is linked to ECL_01275 [ptsG] (relation type not given)
ECL_04151 [ptsP] -> ECL_04588 [ptsO] (phosphorylation)
ECL_04588 [ptsO] -> ECL_04586 [ptsN] (phosphorylation)
Sucrose is linked to ECL_01931 [scrA]/ECL_03898 [scrA] (relation type not given)
Arbutin/Salicin/Cellobiose is linked to the complex of ECL_04054 [ascF] + ECL_03747 [crr] (relation type not given)
N-Acetyl-D-galactosamine is linked to the complex of ECL_04520 [agaV] + ECL_04522 [agaE] + ECL_04521 [agaW] + ECL_04523 [agaF] (relation type not given)
D-Galactosamine is linked to ECL_04523 [agaF] (relation type not given)
Nitrogen is linked to ECL_04586 [ptsN] (relation type not given)
alpha,alpha-Trehalose is linked to the complex of ECL_00658 [treB] + ECL_03747 [crr] (relation type not given)
N-Acetylmuramate is linked to ECL_03747 [crr] (relation type not given)
D-Sorbitol is linked to the complex of ECL_04040 [srlE] + ECL_04041 [srlB] + ECL_04039 [srlA] (relation type not given)
Mannitol is linked to ECL_00170 [mtlA] (relation type not given)
2-O-(alpha-D-Mannosyl)-D-glycerate is linked to ECL_03001 [mngA] (relation type not given)
Ascorbate is linked to the complex of ECL_00587 [ulaA]/ECL_03644 [ulaA] + ECL_00589 [ulaC]/ECL_03646 [ulaC] + ECL_00588 [ulaB]/ECL_03645 [ulaB] (relation type not given)
Cellobiose/Chitobiose is linked to the complex of ECL_00049 [celB] group + ECL_00050 [celA]/ECL_00248 [celA]/ECL_02439 [celA] + ECL_00047 [celC]/ECL_00247 [celC]/ECL_02437 [celC] (relation type not given)

Genes:
ECL_03746: phosphoenolpyruvate-protein phosphotransferase [K08483; EC 2.7.3.9]
ECL_03745: phosphocarrier protein ptsH [K02784]
ECL_01275: PTS system, glucose-like IIB subunint [K20118; EC 2.7.1.199]
ECL_03747: glucose-specific PTS system component [K02777; EC 2.7.1.-]
ECL_02535: PTS system glucose-specific EIICB component [K02779; EC 2.7.1.199]
ECL_03036: N-acetyl glucosamine specific PTS system components IIABC [K02804; EC 2.7.1.193]
ECL_02278: bifunctional maltose and glucose-specific PTS system components IICB [K02791; EC 2.7.1.199, 2.7.1.208]
ECL_02298: PTS system, maltose and glucose-specific IIBC component [K02791; EC 2.7.1.199, 2.7.1.208]
ECL_03867: PTS system, glucose-like IIB subunint [K02791; EC 2.7.1.199, 2.7.1.208]
ECL_04110: PTS system, glucose-like IIB subunint [K02791; EC 2.7.1.199, 2.7.1.208]
ECL_01931: hypothetical protein [K02810; EC 2.7.1.211]
ECL_03898: PTS system, sucrose-specific IIBC component [K02810; EC 2.7.1.211]
ECL_04054: cellobiose/arbutin/salicin-specific PTS system components IIBC [K02753; EC 2.7.1.-]
ECL_00019: PTS family protein IIC [K02750; EC 2.7.1.208, 2.7.1.-]
ECL_00658: trehalose(maltose)-specific PTS system components IIBC [K02819; EC 2.7.1.201]
ECL_00170: PTS system, mannitol-specific IIC subunit [K02800; EC 2.7.1.197]
ECL_03001: PTS system, fructose-specific II ABC component [K11200; EC 2.7.1.195]
ECL_00047: phosphotransferase system PTS, lactose/cellobiose-specific IIA subunit [K02759; EC 2.7.1.196, 2.7.1.205]
ECL_00247: phosphotransferase system PTS, lactose/cellobiose-specific IIA subunit [K02759; EC 2.7.1.196, 2.7.1.205]
ECL_02437: N,N'-diacetylchitobiose-specific PTS system transporter subunit IIA [K02759; EC 2.7.1.196, 2.7.1.205]
ECL_00050: phosphotransferase system, lactose/cellobiose-specific IIB subunit [K02760; EC 2.7.1.196, 2.7.1.205]
ECL_00248: phosphotransferase system PTS, lactose/cellobiose-specific IIB subunit [K02760; EC 2.7.1.196, 2.7.1.205]
ECL_02439: N,N'-diacetylchitobiose-specific PTS system transporter subunit IIB [K02760; EC 2.7.1.196, 2.7.1.205]
ECL_00049: PTS system lactose/cellobiose family IIC subunit [K02761]
ECL_00284: PTS system lactose/cellobiose family IIC subunit [K02761]
ECL_00778: PTS system lactose/cellobiose family IIC subunit [K02761]
ECL_02438: N,N'-diacetylchitobiose-specific PTS system transporter subunit IIC [K02761]
ECL_02906: PTS system lactose/cellobiose family IIC subunit [K02761]
ECL_03783: PTS system lactose/cellobiose family IIC subunit [K02761]
ECL_04163: PTS system lactose/cellobiose family IIC subunit [K02761]
ECL_01487: PTS system, mannose-specific IIAB component [K02794; EC 2.7.1.191]
ECL_01486: PTS system, mannose-specific IIC component [K02795]
ECL_01485: PTS system, mannose-specific IID component [K02796]
ECL_04523: N-acetylgalactosamine-specific PTS system transporter subunit IIA [K02744; EC 2.7.1.-]
ECL_04520: N-acetylgalactosamine-specific PTS system transporter subunit IIB [K02745; EC 2.7.1.-]
ECL_04521: N-acetylgalactosamine-specific PTS system transporter subunit IIC [K02746]
ECL_04522: N-acetylgalactosamine-specific PTS system transporter subunit IID [K02747]
ECL_04041: PTS system, glucitol/sorbitol-specific IIA component [K02781; EC 2.7.1.198]
ECL_04040: PTS system, glucitol/sorbitol-specific IIB component [K02782; EC 2.7.1.198]
ECL_04039: PTS system, glucitol/sorbitol-specific IIC component [K02783]
ECL_00589: hypothetical protein [K02821; EC 2.7.1.194]
ECL_03646: ascorbate-specific PTS system enzyme IIA [K02821; EC 2.7.1.194]
ECL_00588: hypothetical protein [K02822; EC 2.7.1.194]
ECL_03645: ascorbate-specific PTS system enzyme IIB [K02822; EC 2.7.1.194]
ECL_00587: hypothetical protein [K03475]
ECL_03644: ascorbate-specific PTS system enzyme IIC [K03475]
ECL_03473: bifunctional fructose-specific PTS IIA/HPr protein [K11183; EC 2.7.1.202]
ECL_03470: hypothetical protein [K02770; EC 2.7.1.202]
ECL_03471: 1-phosphofructokinase [K00882; EC 2.7.1.56]
ECL_03472: 1-phosphofructokinase [K00882; EC 2.7.1.56]
ECL_04151: putative phosphoenolpyruvate-protein phosphotransferase [K08484; EC 2.7.3.9]
ECL_04588: phosphohistidinoprotein-hexose phosphotransferase component of N-regulated PTS system (Npr) [K08485]
ECL_04586: PTS IIA-like nitrogen-regulatory protein PtsN [K02806; EC 2.7.1.-]
